One subsystem of pcSecPichia_NG (edkerk/pcSecYeastSpecies), a genome-scale metabolic model of Komagataella phaffii GS115: 6184 reactions and 186 genes (part 14 of 29).
The model file names no subsystems; reactions are grouped by the subsystem or pathway that their identifiers have in BiGG, VMH, KEGG or MetaCyc, so a group may be only a fragment of its pathway.

2941. PAS chr2-2 0039 M8 GNG M3GNA4G2S2 mature GLER COPI uncoating and fission Rer1p Ret2p Cop1p Sec27p Sec21p Bet1p
   PAS_chr2-2_0039_M8_GNG_M3GNA4G2S2_mature_COPI_G1 [cytoplasm] => PAS_chr2-2_0039_mature [endoplasmic reticulum]

2942. PAS_chr2-2_0039_M8_GNG_M3GNA4G2S2_mature_GLER3_final demand
   PAS_chr2-2_0039_mature [endoplasmic reticulum] => PAS_chr2-2_0039_folding [endoplasmic reticulum membrane]

2943. BMTer_no_8_fwd_complex_formation
   PAS_chr2-2_0039_folding [endoplasmic reticulum membrane] => BMTer_no_8_fwd_complex [cytoplasm]

2944. GPIMTer_no_7_fwd_complex_formation
   PAS_chr2-2_0039_folding [endoplasmic reticulum membrane] => GPIMTer_no_7_fwd_complex [cytoplasm]

2945. H5MTer_no_7_fwd_complex_formation
   PAS_chr2-2_0039_folding [endoplasmic reticulum membrane] => H5MTer_no_7_fwd_complex [cytoplasm]

2946. H6MTer_no_8_fwd_complex_formation
   PAS_chr2-2_0039_folding [endoplasmic reticulum membrane] => H6MTer_no_8_fwd_complex [cytoplasm]

2947. H6MTer_no_8_rvs_complex_formation
   PAS_chr2-2_0039_folding [endoplasmic reticulum membrane] => H6MTer_no_8_rvs_complex [cytoplasm]

2948. PAS_chr2-2_0044_Post_translation_PSTA_sec_BIP_NEFS_complex
   11 H2O [cytoplasm] + 11 ATP [cytoplasm] + PAS_chr2-2_0044_translocate_3 [cytoplasm] => 11 H+ [cytoplasm] + 11 Phosphate [cytoplasm] + 11 ADP [cytoplasm] + PAS_chr2-2_0044 [endoplasmic reticulum]

2949. PAS_chr2-2_0044_Signal peptidase
   H2O [cytoplasm] + PAS_chr2-2_0044_translocate_3 [cytoplasm] => PAS_chr2-2_0044 [endoplasmic reticulum] + PAS_chr2-2_0044_sp [endoplasmic reticulum]

2950. PAS_chr2-2_0044_export sp to cytosol
   PAS_chr2-2_0044_sp [endoplasmic reticulum] => PAS_chr2-2_0044_sp [cytoplasm]

2951. PAS_chr2-2_0044_ERADM_sec_Sbh1p_Sss1p_Ssh1p_Cdc48p_Ubx2p_Ufd1p_Npl4p_complex
   8 Ubiquitin_for_Transfer [cytoplasm] + PAS_chr2-2_0044_misf_G5 [endoplasmic reticulum] => 8 Ubiquitin [cytoplasm] + PAS_chr2-2_0044_misf_G6 [cytoplasm]

2952. PAS_chr2-2_0044_COPII_common_ERGLA_Sec12p_Sar1p_Sec23p_Sec24p_Erv29p COPII formation
   PAS_chr2-2_0044_COP_coated [endoplasmic reticulum] => PAS_chr2-2_0044_COP_coated [cytoplasm]

2953. PAS_chr2-2_0044_COPII_common_ERGLA_Ypt1p_Uso1p_bug1p_Bet3p_Bet5p_Trs20p_Trs23p_Trs31p_Trs33p COPII fusion
   H2O [cytoplasm] + GTP [cytoplasm] + PAS_chr2-2_0044_COP_coated [cytoplasm] => H+ [cytoplasm] + Phosphate [cytoplasm] + GDP [cytoplasm] + PAS_chr2-2_0044 [Golgi]

2954. PAS chr2-2 0044 mature GLER COPI formation Arf1p Gea2p Rer1p Erd2p Cop1p Sec26p Sec27p Sec21p Ret2p Sec28p Ret3p
   2 H2O [cytoplasm] + 2 GTP [cytoplasm] + PAS_chr2-2_0044_mature [Golgi] => 2 H+ [cytoplasm] + 2 Phosphate [cytoplasm] + 2 GDP [cytoplasm] + PAS_chr2-2_0044_mature_COPI_G1 [cytoplasm]

2955. PAS chr2-2 0044 mature GLER COPI uncoating and fission Rer1p Ret2p Cop1p Sec27p Sec21p Bet1p
   PAS_chr2-2_0044_mature_COPI_G1 [cytoplasm] => PAS_chr2-2_0044_mature [endoplasmic reticulum]

2956. PAS_chr2-2_0044_mature_GLER3_final demand
   PAS_chr2-2_0044_mature [endoplasmic reticulum] => PAS_chr2-2_0044_folding [endoplasmic reticulum membrane]

2957. DASYNm_PP_no_1_fwd_complex_formation
   PAS_chr2-2_0044_folding [endoplasmic reticulum membrane] => DASYNm_PP_no_1_fwd_complex [cytoplasm]

2958. DASYNm_PP_no_1_rvs_complex_formation
   PAS_chr2-2_0044_folding [endoplasmic reticulum membrane] => DASYNm_PP_no_1_rvs_complex [cytoplasm]

2959. DASYN_PP_no_1_fwd_complex_formation
   PAS_chr2-2_0044_folding [endoplasmic reticulum membrane] => DASYN_PP_no_1_fwd_complex [cytoplasm]

2960. DASYN_PP_no_1_rvs_complex_formation
   PAS_chr2-2_0044_folding [endoplasmic reticulum membrane] => DASYN_PP_no_1_rvs_complex [cytoplasm]

2961. PAS_chr2-2_0048_Post_translation_PSTA_sec_BIP_NEFS_complex
   12 H2O [cytoplasm] + 12 ATP [cytoplasm] + PAS_chr2-2_0048_translocate_3 [cytoplasm] => 12 H+ [cytoplasm] + 12 Phosphate [cytoplasm] + 12 ADP [cytoplasm] + PAS_chr2-2_0048 [endoplasmic reticulum]

2962. PAS_chr2-2_0048_Signal peptidase
   H2O [cytoplasm] + PAS_chr2-2_0048_translocate_3 [cytoplasm] => PAS_chr2-2_0048 [endoplasmic reticulum] + PAS_chr2-2_0048_sp [endoplasmic reticulum]

2963. PAS_chr2-2_0048_export sp to cytosol
   PAS_chr2-2_0048_sp [endoplasmic reticulum] => PAS_chr2-2_0048_sp [cytoplasm]

2964. PAS_chr2-2_0048_DSB_OG_M1_Survaliancecplx formation of misfoled protein_Yos9p_Hrd1p_Hrd3p
   8 Ubiquitin_for_Transfer [cytoplasm] + PAS_chr2-2_0048_DSB_OG_M1_misf_G5 [endoplasmic reticulum] => 8 Ubiquitin [cytoplasm] + PAS_chr2-2_0048_DSB_OG_M1_misf_G6 [cytoplasm]

2965. PAS chr2-2 0048 DSB OG M1 ERAD sec Dsk2p Rad23p Png1p Uba1p complex
   PAS_chr2-2_0048_DSB_OG_M1_misf_G6 [cytoplasm] => D-Mannose [endoplasmic reticulum] + PAS_chr2-2_0048_misfolding [cytoplasm]

2966. PAS_chr2-2_0048_DSB_OG_M1_COPII_common_ERGLA_Sec12p_Sar1p_Sec23p_Sec24p_Erv29p COPII formation
   PAS_chr2-2_0048_DSB_OG_M1_COP_coated [endoplasmic reticulum] => PAS_chr2-2_0048_DSB_OG_M1_COP_coated [cytoplasm]

2967. PAS_chr2-2_0048_DSB_OG_M1_COPII_common_ERGLA_Ypt1p_Uso1p_Bet3p_Bet5p_Trs20p_Trs23p_Trs31p_Trs33p COPII fusion
   H2O [cytoplasm] + GTP [cytoplasm] + PAS_chr2-2_0048_DSB_OG_M1_COP_coated [cytoplasm] => H+ [cytoplasm] + Phosphate [cytoplasm] + GDP [cytoplasm] + PAS_chr2-2_0048_DSB_OG_M1 [Golgi]

2968. PAS chr2-2 0048 DSB OG M1 GOG G1 mature transportFromGolgiToOthercompartment
   PAS_chr2-2_0048_DSB_OG_M1_GOG_G1_mature [Golgi] => PAS_chr2-2_0048_folding [mitochondrion]

2969. AKGDam_no_2_fwd_complex_formation
   PAS_chr2-2_0048_folding [mitochondrion] => AKGDam_no_2_fwd_complex [cytoplasm]

2970. AKGDam_no_2_rvs_complex_formation
   PAS_chr2-2_0048_folding [mitochondrion] => AKGDam_no_2_rvs_complex [cytoplasm]

2971. GCC2am_no_2_fwd_complex_formation
   PAS_chr2-2_0048_folding [mitochondrion] => GCC2am_no_2_fwd_complex [cytoplasm]

2972. GCC2am_no_2_rvs_complex_formation
   PAS_chr2-2_0048_folding [mitochondrion] => GCC2am_no_2_rvs_complex [cytoplasm]

2973. GCC2cm_no_2_fwd_complex_formation
   PAS_chr2-2_0048_folding [mitochondrion] => GCC2cm_no_2_fwd_complex [cytoplasm]

2974. GCC2cm_no_2_rvs_complex_formation
   PAS_chr2-2_0048_folding [mitochondrion] => GCC2cm_no_2_rvs_complex [cytoplasm]

2975. GLYCLm_no_2_fwd_complex_formation
   PAS_chr2-2_0048_folding [mitochondrion] => GLYCLm_no_2_fwd_complex [cytoplasm]

2976. GCC2bim_no_2_fwd_complex_formation
   PAS_chr2-2_0048_folding [mitochondrion] => GCC2bim_no_2_fwd_complex [cytoplasm]

2977. AKGDbm_no_2_fwd_complex_formation
   PAS_chr2-2_0048_folding [mitochondrion] => AKGDbm_no_2_fwd_complex [cytoplasm]

2978. GCCam_no_2_fwd_complex_formation
   PAS_chr2-2_0048_folding [mitochondrion] => GCCam_no_2_fwd_complex [cytoplasm]

2979. GCCam_no_2_rvs_complex_formation
   PAS_chr2-2_0048_folding [mitochondrion] => GCCam_no_2_rvs_complex [cytoplasm]

2980. GCCbim_no_2_fwd_complex_formation
   PAS_chr2-2_0048_folding [mitochondrion] => GCCbim_no_2_fwd_complex [cytoplasm]

2981. GCCcm_no_2_fwd_complex_formation
   PAS_chr2-2_0048_folding [mitochondrion] => GCCcm_no_2_fwd_complex [cytoplasm]

2982. GCCcm_no_2_rvs_complex_formation
   PAS_chr2-2_0048_folding [mitochondrion] => GCCcm_no_2_rvs_complex [cytoplasm]

2983. PDHcm_no_2_fwd_complex_formation
   PAS_chr2-2_0048_folding [mitochondrion] => PDHcm_no_2_fwd_complex [cytoplasm]

2984. PAS_chr2-2_0063_Post_translation_PSTA_sec_BIP_NEFS_complex
   7 H2O [cytoplasm] + 7 ATP [cytoplasm] + PAS_chr2-2_0063_translocate_3 [cytoplasm] => 7 H+ [cytoplasm] + 7 Phosphate [cytoplasm] + 7 ADP [cytoplasm] + PAS_chr2-2_0063 [endoplasmic reticulum]

2985. PAS_chr2-2_0063_Signal peptidase
   H2O [cytoplasm] + PAS_chr2-2_0063_translocate_3 [cytoplasm] => PAS_chr2-2_0063 [endoplasmic reticulum] + PAS_chr2-2_0063_sp [endoplasmic reticulum]

2986. PAS_chr2-2_0063_export sp to cytosol
   PAS_chr2-2_0063_sp [endoplasmic reticulum] => PAS_chr2-2_0063_sp [cytoplasm]

2987. PAS_chr2-2_0063_ERADM_sec_Sbh1p_Sss1p_Ssh1p_Cdc48p_Ubx2p_Ufd1p_Npl4p_complex
   8 Ubiquitin_for_Transfer [cytoplasm] + PAS_chr2-2_0063_misf_G5 [endoplasmic reticulum] => 8 Ubiquitin [cytoplasm] + PAS_chr2-2_0063_misf_G6 [cytoplasm]

2988. PAS_chr2-2_0063_COPII_common_ERGLA_Sec12p_Sar1p_Sec23p_Sec24p_Erv29p COPII formation
   PAS_chr2-2_0063_COP_coated [endoplasmic reticulum] => PAS_chr2-2_0063_COP_coated [cytoplasm]

2989. PAS_chr2-2_0063_COPII_common_ERGLA_Ypt1p_Uso1p_bug1p_Bet3p_Bet5p_Trs20p_Trs23p_Trs31p_Trs33p COPII fusion
   H2O [cytoplasm] + GTP [cytoplasm] + PAS_chr2-2_0063_COP_coated [cytoplasm] => H+ [cytoplasm] + Phosphate [cytoplasm] + GDP [cytoplasm] + PAS_chr2-2_0063 [Golgi]

2990. PAS chr2-2 0063 mature GLER COPI formation Arf1p Gea2p Rer1p Erd2p Cop1p Sec26p Sec27p Sec21p Ret2p Sec28p Ret3p
   2 H2O [cytoplasm] + 2 GTP [cytoplasm] + PAS_chr2-2_0063_mature [Golgi] => 2 H+ [cytoplasm] + 2 Phosphate [cytoplasm] + 2 GDP [cytoplasm] + PAS_chr2-2_0063_mature_COPI_G1 [cytoplasm]

2991. PAS chr2-2 0063 mature GLER COPI uncoating and fission Rer1p Ret2p Cop1p Sec27p Sec21p Bet1p
   PAS_chr2-2_0063_mature_COPI_G1 [cytoplasm] => PAS_chr2-2_0063_mature [endoplasmic reticulum]

2992. PAS_chr2-2_0063_mature_GLER3_final demand
   PAS_chr2-2_0063_mature [endoplasmic reticulum] => PAS_chr2-2_0063_folding [endoplasmic reticulum membrane]

2993. ADHAPR_PP_no_1_fwd_complex_formation
   PAS_chr2-2_0063_folding [endoplasmic reticulum membrane] => ADHAPR_PP_no_1_fwd_complex [cytoplasm]

2994. PAS_chr2-2_0065_Post_translation_PSTA_sec_BIP_NEFS_complex
   12 H2O [cytoplasm] + 12 ATP [cytoplasm] + PAS_chr2-2_0065_translocate_3 [cytoplasm] => 12 H+ [cytoplasm] + 12 Phosphate [cytoplasm] + 12 ADP [cytoplasm] + PAS_chr2-2_0065 [endoplasmic reticulum]

2995. PAS_chr2-2_0065_Signal peptidase
   H2O [cytoplasm] + PAS_chr2-2_0065_translocate_3 [cytoplasm] => PAS_chr2-2_0065 [endoplasmic reticulum] + PAS_chr2-2_0065_sp [endoplasmic reticulum]

2996. PAS_chr2-2_0065_export sp to cytosol
   PAS_chr2-2_0065_sp [endoplasmic reticulum] => PAS_chr2-2_0065_sp [cytoplasm]

2997. PAS_chr2-2_0065_Survaliancecplx formation of misfoled protein_Yos9p_Hrd1p_Hrd3p
   8 Ubiquitin_for_Transfer [cytoplasm] + PAS_chr2-2_0065_misf_G5 [endoplasmic reticulum] => 8 Ubiquitin [cytoplasm] + PAS_chr2-2_0065_misf_G6 [cytoplasm]

2998. PAS_chr2-2_0065_COPII_common_ERGLA_Sec12p_Sar1p_Sec23p_Sec24p_Erv29p COPII formation
   PAS_chr2-2_0065_COP_coated [endoplasmic reticulum] => PAS_chr2-2_0065_COP_coated [cytoplasm]

2999. PAS_chr2-2_0065_COPII_common_ERGLA_Ypt1p_Uso1p_bug1p_Bet3p_Bet5p_Trs20p_Trs23p_Trs31p_Trs33p COPII fusion
   H2O [cytoplasm] + GTP [cytoplasm] + PAS_chr2-2_0065_COP_coated [cytoplasm] => H+ [cytoplasm] + Phosphate [cytoplasm] + GDP [cytoplasm] + PAS_chr2-2_0065 [Golgi]

3000. PAS_chr2-2_0065_mature_Direct vacuol transit pathway_Apl6p_Aps3p_Apm3p_Apl5p_Vam3p_Clc1p_Chc1p_Arf1p_Swa2p_Vps1p
   4 H2O [cytoplasm] + 4 GTP [cytoplasm] + PAS_chr2-2_0065_mature [Golgi] => 4 H+ [cytoplasm] + 4 Phosphate [cytoplasm] + 4 GDP [cytoplasm] + PAS_chr2-2_0065_folding [vacuolar membrane]

3001. NFORTYRt_no_1_fwd_complex_formation
   PAS_chr2-2_0065_folding [vacuolar membrane] => NFORTYRt_no_1_fwd_complex [cytoplasm]

3002. PAS_chr2-2_0076 Signal peptidase
   H2O [cytoplasm] + PAS_chr2-2_0076_translocate_3 [cytoplasm] => PAS_chr2-2_0076 [endoplasmic reticulum] + PAS_chr2-2_0076_sp [endoplasmic reticulum]

3003. PAS_chr2-2_0076_export sp to cytosol
   PAS_chr2-2_0076_sp [endoplasmic reticulum] => PAS_chr2-2_0076_sp [cytoplasm]

3004. PAS chr2-2 0076 M9 ERADM sec Sbh1p Sss1p Ssh1p Cdc48p Ubx2p Ufd1p Npl4p complex
   8 Ubiquitin_for_Transfer [cytoplasm] + PAS_chr2-2_0076_M9_misf_G5 [endoplasmic reticulum] => 8 Ubiquitin [cytoplasm] + PAS_chr2-2_0076_M9_misf_G6 [cytoplasm]

3005. PAS chr2-2 0076 M9 ERAD sec Dsk2p Rad23p Png1p Uba1p complex
   PAS_chr2-2_0076_M9_misf_G6 [cytoplasm] => 6 N-Acetyl-D-glucosamine 1-phosphate [cytoplasm] + 21 D-Mannose [endoplasmic reticulum] + PAS_chr2-2_0076_misfolding [cytoplasm]

3006. PAS_chr2-2_0076_M8_COPII_common_ERGLA_Sec12p_Sar1p_Sec23p_Sec24p_Erv29p COPII formation
   PAS_chr2-2_0076_M8_COP_coated [endoplasmic reticulum] => PAS_chr2-2_0076_M8_COP_coated [cytoplasm]

3007. PAS_chr2-2_0076_M8_COPII_common_ERGLA_Ypt1p_Uso1p_bug1p_Bet3p_Bet5p_Trs20p_Trs23p_Trs31p_Trs33p COPII fusion
   H2O [cytoplasm] + GTP [cytoplasm] + PAS_chr2-2_0076_M8_COP_coated [cytoplasm] => H+ [cytoplasm] + Phosphate [cytoplasm] + GDP [cytoplasm] + PAS_chr2-2_0076_M8 [Golgi]

3008. PAS chr2-2 0076 M8 GNG M3GNA4G2S2 mature GLER COPI formation Arf1p Gea2p Rer1p Erd2p Cop1p Sec26p Sec27p Sec21p Ret2p Sec28p Ret3p
   2 H2O [cytoplasm] + 2 GTP [cytoplasm] + PAS_chr2-2_0076_M8_GNG_M3GNA4G2S2_mature [Golgi] => 2 H+ [cytoplasm] + 2 Phosphate [cytoplasm] + 2 GDP [cytoplasm] + PAS_chr2-2_0076_M8_GNG_M3GNA4G2S2_mature_COPI_G1 [cytoplasm]

3009. PAS chr2-2 0076 M8 GNG M3GNA4G2S2 mature GLER COPI uncoating and fission Rer1p Ret2p Cop1p Sec27p Sec21p Bet1p
   PAS_chr2-2_0076_M8_GNG_M3GNA4G2S2_mature_COPI_G1 [cytoplasm] => PAS_chr2-2_0076_mature [endoplasmic reticulum]

3010. PAS_chr2-2_0076_M8_GNG_M3GNA4G2S2_mature_GLER3_final demand
   PAS_chr2-2_0076_mature [endoplasmic reticulum] => PAS_chr2-2_0076_folding [endoplasmic reticulum membrane]

3011. M4BET2er_no_1_fwd_complex_formation
   PAS_chr2-2_0076_folding [endoplasmic reticulum membrane] => M4BET2er_no_1_fwd_complex [cytoplasm]

3012. M4BET2er_no_1_rvs_complex_formation
   PAS_chr2-2_0076_folding [endoplasmic reticulum membrane] => M4BET2er_no_1_rvs_complex [cytoplasm]

3013. PAS_chr2-2_0084_Post_translation_PSTA_sec_BIP_NEFS_complex
   13 H2O [cytoplasm] + 13 ATP [cytoplasm] + PAS_chr2-2_0084_translocate_3 [cytoplasm] => 13 H+ [cytoplasm] + 13 Phosphate [cytoplasm] + 13 ADP [cytoplasm] + PAS_chr2-2_0084 [endoplasmic reticulum]

3014. PAS_chr2-2_0084_Signal peptidase
   H2O [cytoplasm] + PAS_chr2-2_0084_translocate_3 [cytoplasm] => PAS_chr2-2_0084 [endoplasmic reticulum] + PAS_chr2-2_0084_sp [endoplasmic reticulum]

3015. PAS_chr2-2_0084_export sp to cytosol
   PAS_chr2-2_0084_sp [endoplasmic reticulum] => PAS_chr2-2_0084_sp [cytoplasm]

3016. PAS chr2-2 0084 OG M1 M9 ERADM sec Sbh1p Sss1p Ssh1p Cdc48p Ubx2p Ufd1p Npl4p complex
   8 Ubiquitin_for_Transfer [cytoplasm] + PAS_chr2-2_0084_OG_M1_M9_misf_G5 [endoplasmic reticulum] => 8 Ubiquitin [cytoplasm] + PAS_chr2-2_0084_OG_M1_M9_misf_G6 [cytoplasm]

3017. PAS chr2-2 0084 OG M1 M9 ERAD sec Dsk2p Rad23p Png1p Uba1p complex
   PAS_chr2-2_0084_OG_M1_M9_misf_G6 [cytoplasm] => 6 N-Acetyl-D-glucosamine 1-phosphate [cytoplasm] + 22 D-Mannose [endoplasmic reticulum] + PAS_chr2-2_0084_misfolding [cytoplasm]

3018. PAS_chr2-2_0084_OG_M1_M8_COPII_common_ERGLA_Sec12p_Sar1p_Sec23p_Sec24p_Erv29p COPII formation
   PAS_chr2-2_0084_OG_M1_M8_COP_coated [endoplasmic reticulum] => PAS_chr2-2_0084_OG_M1_M8_COP_coated [cytoplasm]

3019. PAS_chr2-2_0084_OG_M1_M8_COPII_common_ERGLA_Ypt1p_Uso1p_bug1p_Bet3p_Bet5p_Trs20p_Trs23p_Trs31p_Trs33p COPII fusion
   H2O [cytoplasm] + GTP [cytoplasm] + PAS_chr2-2_0084_OG_M1_M8_COP_coated [cytoplasm] => H+ [cytoplasm] + Phosphate [cytoplasm] + GDP [cytoplasm] + PAS_chr2-2_0084_OG_M1_M8 [Golgi]

3020. PAS chr2-2 0084 OG M1 M8 GNG M3GNA4G2S2 GOG G1 mature GLER COPI formation Arf1p Gea2p Rer1p Erd2p Cop1p Sec26p Sec27p Sec21p Ret2p Sec28p Ret3p
   2 H2O [cytoplasm] + 2 GTP [cytoplasm] + PAS_chr2-2_0084_OG_M1_M8_GNG_M3GNA4G2S2_GOG_G1_mature [Golgi] => 2 H+ [cytoplasm] + 2 Phosphate [cytoplasm] + 2 GDP [cytoplasm] + PAS_chr2-2_0084_OG_M1_M8_GNG_M3GNA4G2S2_GOG_G1_mature_COPI_G1 [cytoplasm]

3021. PAS chr2-2 0084 OG M1 M8 GNG M3GNA4G2S2 GOG G1 mature GLER COPI uncoating and fission Rer1p Ret2p Cop1p Sec27p Sec21p Bet1p
   PAS_chr2-2_0084_OG_M1_M8_GNG_M3GNA4G2S2_GOG_G1_mature_COPI_G1 [cytoplasm] => PAS_chr2-2_0084_mature [endoplasmic reticulum]

3022. PAS_chr2-2_0084_OG_M1_M8_GNG_M3GNA4G2S2_GOG_G1_mature_GLER3_final demand
   PAS_chr2-2_0084_mature [endoplasmic reticulum] => PAS_chr2-2_0084_folding [endoplasmic reticulum membrane]

3023. ALKPv_no_1_fwd_complex_formation
   PAS_chr2-2_0084_folding [endoplasmic reticulum membrane] => ALKPv_no_1_fwd_complex [cytoplasm]

3024. AKP1_no_1_fwd_complex_formation
   PAS_chr2-2_0084_folding [endoplasmic reticulum membrane] => AKP1_no_1_fwd_complex [cytoplasm]

3025. PAS_chr2-2_0092_Post_translation_PSTA_sec_BIP_NEFS_complex
   2 H2O [cytoplasm] + 2 ATP [cytoplasm] + PAS_chr2-2_0092_translocate_3 [cytoplasm] => 2 H+ [cytoplasm] + 2 Phosphate [cytoplasm] + 2 ADP [cytoplasm] + PAS_chr2-2_0092 [endoplasmic reticulum]

3026. PAS_chr2-2_0092_Signal peptidase
   H2O [cytoplasm] + PAS_chr2-2_0092_translocate_3 [cytoplasm] => PAS_chr2-2_0092 [endoplasmic reticulum] + PAS_chr2-2_0092_sp [endoplasmic reticulum]

3027. PAS_chr2-2_0092_export sp to cytosol
   PAS_chr2-2_0092_sp [endoplasmic reticulum] => PAS_chr2-2_0092_sp [cytoplasm]

3028. PAS_chr2-2_0092_Survaliancecplx formation of misfoled protein_Yos9p_Hrd1p_Hrd3p
   8 Ubiquitin_for_Transfer [cytoplasm] + PAS_chr2-2_0092_misf_G5 [endoplasmic reticulum] => 8 Ubiquitin [cytoplasm] + PAS_chr2-2_0092_misf_G6 [cytoplasm]

3029. PAS_chr2-2_0092_COPII_common_ERGLA_Sec12p_Sar1p_Sec23p_Sec24p_Erv29p COPII formation
   PAS_chr2-2_0092_COP_coated [endoplasmic reticulum] => PAS_chr2-2_0092_COP_coated [cytoplasm]

3030. PAS_chr2-2_0092_COPII_common_ERGLA_Ypt1p_Uso1p_Bet3p_Bet5p_Trs20p_Trs23p_Trs31p_Trs33p COPII fusion
   H2O [cytoplasm] + GTP [cytoplasm] + PAS_chr2-2_0092_COP_coated [cytoplasm] => H+ [cytoplasm] + Phosphate [cytoplasm] + GDP [cytoplasm] + PAS_chr2-2_0092 [Golgi]

3031. PAS chr2-2 0092 mature transportFromGolgiToOthercompartment
   PAS_chr2-2_0092_mature [Golgi] => PAS_chr2-2_0092_folding [mitochondrion]

3032. PAS_chr2-2_0094_Post_translation_PSTA_sec_BIP_NEFS_complex
   26 H2O [cytoplasm] + 26 ATP [cytoplasm] + PAS_chr2-2_0094_translocate_3 [cytoplasm] => 26 H+ [cytoplasm] + 26 Phosphate [cytoplasm] + 26 ADP [cytoplasm] + PAS_chr2-2_0094 [endoplasmic reticulum]

3033. PAS_chr2-2_0094_Signal peptidase
   H2O [cytoplasm] + PAS_chr2-2_0094_translocate_3 [cytoplasm] => PAS_chr2-2_0094 [endoplasmic reticulum] + PAS_chr2-2_0094_sp [endoplasmic reticulum]

3034. PAS_chr2-2_0094_export sp to cytosol
   PAS_chr2-2_0094_sp [endoplasmic reticulum] => PAS_chr2-2_0094_sp [cytoplasm]

3035. PAS_chr2-2_0094_OG_M1_Survaliancecplx formation of misfoled protein_Yos9p_Hrd1p_Hrd3p
   8 Ubiquitin_for_Transfer [cytoplasm] + PAS_chr2-2_0094_OG_M1_misf_G5 [endoplasmic reticulum] => 8 Ubiquitin [cytoplasm] + PAS_chr2-2_0094_OG_M1_misf_G6 [cytoplasm]

3036. PAS chr2-2 0094 OG M1 ERAD sec Dsk2p Rad23p Png1p Uba1p complex
   PAS_chr2-2_0094_OG_M1_misf_G6 [cytoplasm] => 2 D-Mannose [endoplasmic reticulum] + PAS_chr2-2_0094_misfolding [cytoplasm]

3037. PAS_chr2-2_0094_OG_M1_COPII_common_ERGLA_Sec12p_Sar1p_Sec23p_Sec24p_Erv29p COPII formation
   PAS_chr2-2_0094_OG_M1_COP_coated [endoplasmic reticulum] => PAS_chr2-2_0094_OG_M1_COP_coated [cytoplasm]

3038. PAS_chr2-2_0094_OG_M1_COPII_common_ERGLA_Ypt1p_Uso1p_bug1p_Bet3p_Bet5p_Trs20p_Trs23p_Trs31p_Trs33p COPII fusion
   H2O [cytoplasm] + GTP [cytoplasm] + PAS_chr2-2_0094_OG_M1_COP_coated [cytoplasm] => H+ [cytoplasm] + Phosphate [cytoplasm] + GDP [cytoplasm] + PAS_chr2-2_0094_OG_M1 [Golgi]

3039. PAS chr2-2 0094 OG M1 GOG G1 mature transportFromGolgiToOthercompartment
   PAS_chr2-2_0094_OG_M1_GOG_G1_mature [Golgi] => PAS_chr2-2_0094_folding [Golgi membrane]

3040. CHTNS_no_2_fwd_complex_formation
   PAS_chr2-2_0094_folding [Golgi membrane] => CHTNS_no_2_fwd_complex [cytoplasm]

3041. PAS_chr2-2_0101_Post_translation_PSTA_sec_BIP_NEFS_complex
   17 H2O [cytoplasm] + 17 ATP [cytoplasm] + PAS_chr2-2_0101_translocate_3 [cytoplasm] => 17 H+ [cytoplasm] + 17 Phosphate [cytoplasm] + 17 ADP [cytoplasm] + PAS_chr2-2_0101 [endoplasmic reticulum]

3042. PAS_chr2-2_0101_Signal peptidase
   H2O [cytoplasm] + PAS_chr2-2_0101_translocate_3 [cytoplasm] => PAS_chr2-2_0101 [endoplasmic reticulum] + PAS_chr2-2_0101_sp [endoplasmic reticulum]

3043. PAS_chr2-2_0101_export sp to cytosol
   PAS_chr2-2_0101_sp [endoplasmic reticulum] => PAS_chr2-2_0101_sp [cytoplasm]

3044. PAS_chr2-2_0101_Survaliancecplx formation of misfoled protein_Yos9p_Hrd1p_Hrd3p
   8 Ubiquitin_for_Transfer [cytoplasm] + PAS_chr2-2_0101_misf_G5 [endoplasmic reticulum] => 8 Ubiquitin [cytoplasm] + PAS_chr2-2_0101_misf_G6 [cytoplasm]

3045. PAS_chr2-2_0101_COPII_common_ERGLA_Sec12p_Sar1p_Sec23p_Sec24p_Erv29p COPII formation
   PAS_chr2-2_0101_COP_coated [endoplasmic reticulum] => PAS_chr2-2_0101_COP_coated [cytoplasm]

3046. PAS_chr2-2_0101_COPII_common_ERGLA_Ypt1p_Uso1p_bug1p_Bet3p_Bet5p_Trs20p_Trs23p_Trs31p_Trs33p COPII fusion
   H2O [cytoplasm] + GTP [cytoplasm] + PAS_chr2-2_0101_COP_coated [cytoplasm] => H+ [cytoplasm] + Phosphate [cytoplasm] + GDP [cytoplasm] + PAS_chr2-2_0101 [Golgi]

3047. PAS chr2-2 0101 mature LDSV Arf1p Sec3p Sec5p Sec6p Sec8p Sec10p Sec15p Exo70p Exo84p Sec4p Chc1p Clc1p
   H2O [cytoplasm] + GTP [cytoplasm] + PAS_chr2-2_0101_mature [Golgi] => H+ [cytoplasm] + Phosphate [cytoplasm] + GDP [cytoplasm] + PAS_chr2-2_0101_folding [cell envelope]

3048. PTRCtex2_no_1_fwd_complex_formation
   PAS_chr2-2_0101_folding [cell envelope] => PTRCtex2_no_1_fwd_complex [cytoplasm]

3049. SPMDtex2_no_1_fwd_complex_formation
   PAS_chr2-2_0101_folding [cell envelope] => SPMDtex2_no_1_fwd_complex [cytoplasm]

3050. Importing PAS_chr2-2_0104 into n
   PAS_chr2-2_0104_peptide [cytoplasm] => PAS_chr2-2_0104_peptide [nucleus]

3051. export PAS_chr2-2_0104 subunit from n
   PAS_chr2-2_0104_subunit [nucleus] => PAS_chr2-2_0104_subunit [cytoplasm]

3052. export PAS_chr2-2_0104 subunit from n
   PAS_chr2-2_0104_subunit [nucleus] => PAS_chr2-2_0104_subunit [cytoplasm]

3053. PAS_chr2-2_0105 Signal peptidase
   H2O [cytoplasm] + PAS_chr2-2_0105_translocate_3 [cytoplasm] => PAS_chr2-2_0105 [endoplasmic reticulum] + PAS_chr2-2_0105_sp [endoplasmic reticulum]

3054. PAS_chr2-2_0105_export sp to cytosol
   PAS_chr2-2_0105_sp [endoplasmic reticulum] => PAS_chr2-2_0105_sp [cytoplasm]

3055. PAS_chr2-2_0105_OG_M1_Survaliancecplx formation of misfoled protein_Yos9p_Hrd1p_Hrd3p
   8 Ubiquitin_for_Transfer [cytoplasm] + PAS_chr2-2_0105_OG_M1_misf_G5 [endoplasmic reticulum] => 8 Ubiquitin [cytoplasm] + PAS_chr2-2_0105_OG_M1_misf_G6 [cytoplasm]

3056. PAS chr2-2 0105 OG M1 ERAD sec Dsk2p Rad23p Png1p Uba1p complex
   PAS_chr2-2_0105_OG_M1_misf_G6 [cytoplasm] => D-Mannose [endoplasmic reticulum] + PAS_chr2-2_0105_misfolding [cytoplasm]

3057. PAS_chr2-2_0105_OG_M1_COPII_common_ERGLA_Sec12p_Sar1p_Sec23p_Sec24p_Erv29p COPII formation
   PAS_chr2-2_0105_OG_M1_COP_coated [endoplasmic reticulum] => PAS_chr2-2_0105_OG_M1_COP_coated [cytoplasm]

3058. PAS_chr2-2_0105_OG_M1_COPII_common_ERGLA_Ypt1p_Uso1p_Bet3p_Bet5p_Trs20p_Trs23p_Trs31p_Trs33p COPII fusion
   H2O [cytoplasm] + GTP [cytoplasm] + PAS_chr2-2_0105_OG_M1_COP_coated [cytoplasm] => H+ [cytoplasm] + Phosphate [cytoplasm] + GDP [cytoplasm] + PAS_chr2-2_0105_OG_M1 [Golgi]

3059. PAS_chr2-2_0107_Post_translation_PSTA_sec_BIP_NEFS_complex
   8 H2O [cytoplasm] + 8 ATP [cytoplasm] + PAS_chr2-2_0107_translocate_3 [cytoplasm] => 8 H+ [cytoplasm] + 8 Phosphate [cytoplasm] + 8 ADP [cytoplasm] + PAS_chr2-2_0107 [endoplasmic reticulum]

3060. PAS_chr2-2_0107_Signal peptidase
   H2O [cytoplasm] + PAS_chr2-2_0107_translocate_3 [cytoplasm] => PAS_chr2-2_0107 [endoplasmic reticulum] + PAS_chr2-2_0107_sp [endoplasmic reticulum]

3061. PAS_chr2-2_0107_export sp to cytosol
   PAS_chr2-2_0107_sp [endoplasmic reticulum] => PAS_chr2-2_0107_sp [cytoplasm]

3062. PAS_chr2-2_0107_M9_Survaliancecplx formation of misfoled protein_Yos9p_Hrd1p_Hrd3p
   8 Ubiquitin_for_Transfer [cytoplasm] + PAS_chr2-2_0107_M9_misf_G5 [endoplasmic reticulum] => 8 Ubiquitin [cytoplasm] + PAS_chr2-2_0107_M9_misf_G6 [cytoplasm]

3063. PAS chr2-2 0107 M9 ERAD sec Dsk2p Rad23p Png1p Uba1p complex
   PAS_chr2-2_0107_M9_misf_G6 [cytoplasm] => 2 N-Acetyl-D-glucosamine 1-phosphate [cytoplasm] + 7 D-Mannose [endoplasmic reticulum] + PAS_chr2-2_0107_misfolding [cytoplasm]

3064. PAS_chr2-2_0107_M8_COPII_common_ERGLA_Sec12p_Sar1p_Sec23p_Sec24p_Erv29p COPII formation
   PAS_chr2-2_0107_M8_COP_coated [endoplasmic reticulum] => PAS_chr2-2_0107_M8_COP_coated [cytoplasm]

3065. PAS_chr2-2_0107_M8_COPII_common_ERGLA_Ypt1p_Uso1p_Bet3p_Bet5p_Trs20p_Trs23p_Trs31p_Trs33p COPII fusion
   H2O [cytoplasm] + GTP [cytoplasm] + PAS_chr2-2_0107_M8_COP_coated [cytoplasm] => H+ [cytoplasm] + Phosphate [cytoplasm] + GDP [cytoplasm] + PAS_chr2-2_0107_M8 [Golgi]

3066. PAS chr2-2 0107 M8 GNG M3GNA4G2S2 mature HDSVI Arf1p Pep12p Swa2p Chc1p Clc1p Apl4p Apl2p Apm1p Aps1p
   H2O [cytoplasm] + GTP [cytoplasm] + PAS_chr2-2_0107_M8_GNG_M3GNA4G2S2_mature [Golgi] => H+ [cytoplasm] + Phosphate [cytoplasm] + GDP [cytoplasm] + PAS_chr2-2_0107_M8_GNG_M3GNA4G2S2_mature [cell envelope]

3067. PAS chr2-2 0107 M8 GNG M3GNA4G2S2 mature HDSVII Vps1p Chc1p Clc1p
   H2O [cytoplasm] + GTP [cytoplasm] + PAS_chr2-2_0107_M8_GNG_M3GNA4G2S2_mature [cell envelope] => H+ [cytoplasm] + Phosphate [cytoplasm] + GDP [cytoplasm] + PAS_chr2-2_0107_folding [extracellular]

3068. FACOAE140_no_1_fwd_complex_formation
   PAS_chr2-2_0107_folding [extracellular] => FACOAE140_no_1_fwd_complex [cytoplasm]

3069. FACOAE160_no_1_fwd_complex_formation
   PAS_chr2-2_0107_folding [extracellular] => FACOAE160_no_1_fwd_complex [cytoplasm]

3070. FACOAE180_no_1_fwd_complex_formation
   PAS_chr2-2_0107_folding [extracellular] => FACOAE180_no_1_fwd_complex [cytoplasm]

3071. Importing PAS_chr2-2_0111 into m
   PAS_chr2-2_0111_peptide [cytoplasm] => PAS_chr2-2_0111_peptide [mitochondrion]

3072. export PAS_chr2-2_0111 subunit from m
   PAS_chr2-2_0111_subunit [mitochondrion] => PAS_chr2-2_0111_subunit [cytoplasm]

3073. export PAS_chr2-2_0111 subunit from m
   PAS_chr2-2_0111_subunit [mitochondrion] => PAS_chr2-2_0111_subunit [cytoplasm]

3074. Importing PAS_chr2-2_0119 into m
   PAS_chr2-2_0119_peptide [cytoplasm] => PAS_chr2-2_0119_peptide [mitochondrion]

3075. export PAS_chr2-2_0119 subunit from m
   PAS_chr2-2_0119_subunit [mitochondrion] => PAS_chr2-2_0119_subunit [cytoplasm]

3076. export PAS_chr2-2_0119 subunit from m
   PAS_chr2-2_0119_subunit [mitochondrion] => PAS_chr2-2_0119_subunit [cytoplasm]

3077. PAS_chr2-2_0125_Post_translation_PSTA_sec_BIP_NEFS_complex
   10 H2O [cytoplasm] + 10 ATP [cytoplasm] + PAS_chr2-2_0125_translocate_3 [cytoplasm] => 10 H+ [cytoplasm] + 10 Phosphate [cytoplasm] + 10 ADP [cytoplasm] + PAS_chr2-2_0125 [endoplasmic reticulum]

3078. PAS_chr2-2_0125_Signal peptidase
   H2O [cytoplasm] + PAS_chr2-2_0125_translocate_3 [cytoplasm] => PAS_chr2-2_0125 [endoplasmic reticulum] + PAS_chr2-2_0125_sp [endoplasmic reticulum]

3079. PAS_chr2-2_0125_export sp to cytosol
   PAS_chr2-2_0125_sp [endoplasmic reticulum] => PAS_chr2-2_0125_sp [cytoplasm]

3080. PAS_chr2-2_0125_OG_M1_Survaliancecplx formation of misfoled protein_Yos9p_Hrd1p_Hrd3p
   8 Ubiquitin_for_Transfer [cytoplasm] + PAS_chr2-2_0125_OG_M1_misf_G5 [endoplasmic reticulum] => 8 Ubiquitin [cytoplasm] + PAS_chr2-2_0125_OG_M1_misf_G6 [cytoplasm]

3081. PAS chr2-2 0125 OG M1 ERAD sec Dsk2p Rad23p Png1p Uba1p complex
   PAS_chr2-2_0125_OG_M1_misf_G6 [cytoplasm] => D-Mannose [endoplasmic reticulum] + PAS_chr2-2_0125_misfolding [cytoplasm]

3082. PAS_chr2-2_0125_OG_M1_COPII_common_ERGLA_Sec12p_Sar1p_Sec23p_Sec24p_Erv29p COPII formation
   PAS_chr2-2_0125_OG_M1_COP_coated [endoplasmic reticulum] => PAS_chr2-2_0125_OG_M1_COP_coated [cytoplasm]

3083. PAS_chr2-2_0125_OG_M1_COPII_common_ERGLA_Ypt1p_Uso1p_bug1p_Bet3p_Bet5p_Trs20p_Trs23p_Trs31p_Trs33p COPII fusion
   H2O [cytoplasm] + GTP [cytoplasm] + PAS_chr2-2_0125_OG_M1_COP_coated [cytoplasm] => H+ [cytoplasm] + Phosphate [cytoplasm] + GDP [cytoplasm] + PAS_chr2-2_0125_OG_M1 [Golgi]

3084. PAS chr2-2 0125 OG M1 GOG G1 mature transportFromGolgiToOthercompartment
   PAS_chr2-2_0125_OG_M1_GOG_G1_mature [Golgi] => PAS_chr2-2_0125_folding [Golgi membrane]

3085. BMTer_no_7_fwd_complex_formation
   PAS_chr2-2_0125_folding [Golgi membrane] => BMTer_no_7_fwd_complex [cytoplasm]

3086. H6MTer_no_7_fwd_complex_formation
   PAS_chr2-2_0125_folding [Golgi membrane] => H6MTer_no_7_fwd_complex [cytoplasm]

3087. H6MTer_no_7_rvs_complex_formation
   PAS_chr2-2_0125_folding [Golgi membrane] => H6MTer_no_7_rvs_complex [cytoplasm]

3088. H6MTg_no_1_fwd_complex_formation
   PAS_chr2-2_0125_folding [Golgi membrane] => H6MTg_no_1_fwd_complex [cytoplasm]

3089. H6MTg_no_1_rvs_complex_formation
   PAS_chr2-2_0125_folding [Golgi membrane] => H6MTg_no_1_rvs_complex [cytoplasm]

3090. Importing PAS_chr2-2_0127 into m
   PAS_chr2-2_0127_peptide [cytoplasm] => PAS_chr2-2_0127_peptide [mitochondrion]

3091. export PAS_chr2-2_0127 subunit from m
   PAS_chr2-2_0127_subunit [mitochondrion] => PAS_chr2-2_0127_subunit [cytoplasm]

3092. export PAS_chr2-2_0127 subunit from m
   PAS_chr2-2_0127_subunit [mitochondrion] => PAS_chr2-2_0127_subunit [cytoplasm]

3093. Importing PAS_chr2-2_0131 into p
   PAS_chr2-2_0131_peptide [cytoplasm] => PAS_chr2-2_0131_peptide [peroxisome]

3094. export PAS_chr2-2_0131 subunit from p
   PAS_chr2-2_0131_subunit [peroxisome] => PAS_chr2-2_0131_subunit [cytoplasm]

3095. export PAS_chr2-2_0131 subunit from p
   PAS_chr2-2_0131_subunit [peroxisome] => PAS_chr2-2_0131_subunit [cytoplasm]

3096. Importing PAS_chr2-2_0149 into n
   PAS_chr2-2_0149_peptide [cytoplasm] => PAS_chr2-2_0149_peptide [nucleus]

3097. export PAS_chr2-2_0149 subunit from n
   PAS_chr2-2_0149_subunit [nucleus] => PAS_chr2-2_0149_subunit [cytoplasm]

3098. export PAS_chr2-2_0149 subunit from n
   PAS_chr2-2_0149_subunit [nucleus] => PAS_chr2-2_0149_subunit [cytoplasm]

3099. PAS_chr2-2_0160_Post_translation_PSTA_sec_BIP_NEFS_complex
   12 H2O [cytoplasm] + 12 ATP [cytoplasm] + PAS_chr2-2_0160_translocate_3 [cytoplasm] => 12 H+ [cytoplasm] + 12 Phosphate [cytoplasm] + 12 ADP [cytoplasm] + PAS_chr2-2_0160 [endoplasmic reticulum]

3100. PAS_chr2-2_0160_Signal peptidase
   H2O [cytoplasm] + PAS_chr2-2_0160_translocate_3 [cytoplasm] => PAS_chr2-2_0160 [endoplasmic reticulum] + PAS_chr2-2_0160_sp [endoplasmic reticulum]

3101. PAS_chr2-2_0160_export sp to cytosol
   PAS_chr2-2_0160_sp [endoplasmic reticulum] => PAS_chr2-2_0160_sp [cytoplasm]

3102. PAS_chr2-2_0160_GPI_G6_M9_Survaliancecplx formation of misfoled protein_Yos9p_Hrd1p_Hrd3p
   8 Ubiquitin_for_Transfer [cytoplasm] + PAS_chr2-2_0160_GPI_G6_M9_misf_G5 [endoplasmic reticulum] => 8 Ubiquitin [cytoplasm] + PAS_chr2-2_0160_GPI_G6_M9_misf_G6 [cytoplasm]

3103. PAS chr2-2 0160 GPI G6 M9 ERAD sec Dsk2p Rad23p Png1p Uba1p complex
   PAS_chr2-2_0160_GPI_G6_M9_misf_G6 [cytoplasm] => 2 N-Acetyl-D-glucosamine 1-phosphate [cytoplasm] + 7 D-Mannose [endoplasmic reticulum] + PAS_chr2-2_0160_misfolding [cytoplasm]

3104. PAS_chr2-2_0160_GPI_G6_M8_COPII_GPI_ERGLB_Sec13p_Sec31p_Sec16p_Sed4p_Sec5p_Sec17p COPII formation
   PAS_chr2-2_0160_GPI_G6_M8_GPI_G1_COP [endoplasmic reticulum] => PAS_chr2-2_0160_GPI_G6_M8_GPI_G2_COP [cytoplasm]

3105. PAS_chr2-2_0160_GPI_G6_M8_COPII_GPI_ERGLB_Ypt1p_Uso1p_Bet3p_Bet5p_Trs20p_Trs23p_Trs31p_Trs33p_complex COPII fusion
   H2O [cytoplasm] + GTP [cytoplasm] + PAS_chr2-2_0160_GPI_G6_M8_GPI_G2_COP [cytoplasm] => H+ [cytoplasm] + Phosphate [cytoplasm] + GDP [cytoplasm] + PAS_chr2-2_0160_GPI_G6_M8 [Golgi]

3106. PAS_chr2-2_0160_GPI_G6_M8_GNG_M3GNA4G2S2_mature_Direct vacuol transit pathway_Apl6p_Aps3p_Apm3p_Apl5p_Vam3p_Clc1p_Chc1p_Arf1p_Swa2p_Vps1p
   4 H2O [cytoplasm] + 4 GTP [cytoplasm] + PAS_chr2-2_0160_GPI_G6_M8_GNG_M3GNA4G2S2_mature [Golgi] => 4 H+ [cytoplasm] + 4 Phosphate [cytoplasm] + 4 GDP [cytoplasm] + PAS_chr2-2_0160_folding [vacuolar membrane]

3107. GLUt7_no_1_fwd_complex_formation
   PAS_chr2-2_0160_folding [vacuolar membrane] => GLUt7_no_1_fwd_complex [cytoplasm]

3108. ASPt7_no_1_fwd_complex_formation
   PAS_chr2-2_0160_folding [vacuolar membrane] => ASPt7_no_1_fwd_complex [cytoplasm]

3109. GLNt7_no_4_fwd_complex_formation
   PAS_chr2-2_0160_folding [vacuolar membrane] => GLNt7_no_4_fwd_complex [cytoplasm]

3110. Importing PAS_chr2-2_0165 into m
   PAS_chr2-2_0165_peptide [cytoplasm] => PAS_chr2-2_0165_peptide [mitochondrion]

3111. export PAS_chr2-2_0165 subunit from m
   PAS_chr2-2_0165_subunit [mitochondrion] => PAS_chr2-2_0165_subunit [cytoplasm]

3112. export PAS_chr2-2_0165 subunit from m
   PAS_chr2-2_0165_subunit [mitochondrion] => PAS_chr2-2_0165_subunit [cytoplasm]

3113. Importing PAS_chr2-2_0168 into m
   PAS_chr2-2_0168_peptide [cytoplasm] => PAS_chr2-2_0168_peptide [mitochondrion]

3114. export PAS_chr2-2_0168 subunit from m
   PAS_chr2-2_0168_subunit [mitochondrion] => PAS_chr2-2_0168_subunit [cytoplasm]

3115. export PAS_chr2-2_0168 subunit from m
   PAS_chr2-2_0168_subunit [mitochondrion] => PAS_chr2-2_0168_subunit [cytoplasm]

3116. PAS_chr2-2_0169_Post_translation_PSTA_sec_BIP_NEFS_complex
   2 H2O [cytoplasm] + 2 ATP [cytoplasm] + PAS_chr2-2_0169_translocate_3 [cytoplasm] => 2 H+ [cytoplasm] + 2 Phosphate [cytoplasm] + 2 ADP [cytoplasm] + PAS_chr2-2_0169 [endoplasmic reticulum]

3117. PAS_chr2-2_0169_Signal peptidase
   H2O [cytoplasm] + PAS_chr2-2_0169_translocate_3 [cytoplasm] => PAS_chr2-2_0169 [endoplasmic reticulum] + PAS_chr2-2_0169_sp [endoplasmic reticulum]

3118. PAS_chr2-2_0169_export sp to cytosol
   PAS_chr2-2_0169_sp [endoplasmic reticulum] => PAS_chr2-2_0169_sp [cytoplasm]

3119. PAS_chr2-2_0169_Survaliancecplx formation of misfoled protein_Yos9p_Hrd1p_Hrd3p
   8 Ubiquitin_for_Transfer [cytoplasm] + PAS_chr2-2_0169_misf_G5 [endoplasmic reticulum] => 8 Ubiquitin [cytoplasm] + PAS_chr2-2_0169_misf_G6 [cytoplasm]

3120. PAS_chr2-2_0169_COPII_common_ERGLA_Sec12p_Sar1p_Sec23p_Sec24p_Erv29p COPII formation
   PAS_chr2-2_0169_COP_coated [endoplasmic reticulum] => PAS_chr2-2_0169_COP_coated [cytoplasm]

3121. PAS_chr2-2_0169_COPII_common_ERGLA_Ypt1p_Uso1p_bug1p_Bet3p_Bet5p_Trs20p_Trs23p_Trs31p_Trs33p COPII fusion
   H2O [cytoplasm] + GTP [cytoplasm] + PAS_chr2-2_0169_COP_coated [cytoplasm] => H+ [cytoplasm] + Phosphate [cytoplasm] + GDP [cytoplasm] + PAS_chr2-2_0169 [Golgi]

3122. PAS chr2-2 0169 mature transportFromGolgiToOthercompartment
   PAS_chr2-2_0169_mature [Golgi] => PAS_chr2-2_0169_folding [mitochondrion]

3123. PAS_chr2-2_0193_Post_translation_PSTA_sec_BIP_NEFS_complex
   9 H2O [cytoplasm] + 9 ATP [cytoplasm] + PAS_chr2-2_0193_translocate_3 [cytoplasm] => 9 H+ [cytoplasm] + 9 Phosphate [cytoplasm] + 9 ADP [cytoplasm] + PAS_chr2-2_0193 [endoplasmic reticulum]

3124. PAS_chr2-2_0193_Signal peptidase
   H2O [cytoplasm] + PAS_chr2-2_0193_translocate_3 [cytoplasm] => PAS_chr2-2_0193 [endoplasmic reticulum] + PAS_chr2-2_0193_sp [endoplasmic reticulum]

3125. PAS_chr2-2_0193_export sp to cytosol
   PAS_chr2-2_0193_sp [endoplasmic reticulum] => PAS_chr2-2_0193_sp [cytoplasm]

3126. PAS chr2-2 0193 M9 ERADM sec Sbh1p Sss1p Ssh1p Cdc48p Ubx2p Ufd1p Npl4p complex
   8 Ubiquitin_for_Transfer [cytoplasm] + PAS_chr2-2_0193_M9_misf_G5 [endoplasmic reticulum] => 8 Ubiquitin [cytoplasm] + PAS_chr2-2_0193_M9_misf_G6 [cytoplasm]

3127. PAS chr2-2 0193 M9 ERAD sec Dsk2p Rad23p Png1p Uba1p complex
   PAS_chr2-2_0193_M9_misf_G6 [cytoplasm] => 4 N-Acetyl-D-glucosamine 1-phosphate [cytoplasm] + 14 D-Mannose [endoplasmic reticulum] + PAS_chr2-2_0193_misfolding [cytoplasm]

3128. PAS_chr2-2_0193_M8_COPII_common_ERGLA_Sec12p_Sar1p_Sec23p_Sec24p_Erv29p COPII formation
   PAS_chr2-2_0193_M8_COP_coated [endoplasmic reticulum] => PAS_chr2-2_0193_M8_COP_coated [cytoplasm]

3129. PAS_chr2-2_0193_M8_COPII_common_ERGLA_Ypt1p_Uso1p_bug1p_Bet3p_Bet5p_Trs20p_Trs23p_Trs31p_Trs33p COPII fusion
   H2O [cytoplasm] + GTP [cytoplasm] + PAS_chr2-2_0193_M8_COP_coated [cytoplasm] => H+ [cytoplasm] + Phosphate [cytoplasm] + GDP [cytoplasm] + PAS_chr2-2_0193_M8 [Golgi]

3130. PAS chr2-2 0193 M8 GNG M3GNA4G2S2 mature GLER COPI formation Arf1p Gea2p Rer1p Erd2p Cop1p Sec26p Sec27p Sec21p Ret2p Sec28p Ret3p
   2 H2O [cytoplasm] + 2 GTP [cytoplasm] + PAS_chr2-2_0193_M8_GNG_M3GNA4G2S2_mature [Golgi] => 2 H+ [cytoplasm] + 2 Phosphate [cytoplasm] + 2 GDP [cytoplasm] + PAS_chr2-2_0193_M8_GNG_M3GNA4G2S2_mature_COPI_G1 [cytoplasm]

3131. PAS chr2-2 0193 M8 GNG M3GNA4G2S2 mature GLER COPI uncoating and fission Rer1p Ret2p Cop1p Sec27p Sec21p Bet1p
   PAS_chr2-2_0193_M8_GNG_M3GNA4G2S2_mature_COPI_G1 [cytoplasm] => PAS_chr2-2_0193_mature [endoplasmic reticulum]

3132. PAS_chr2-2_0193_M8_GNG_M3GNA4G2S2_mature_GLER3_final demand
   PAS_chr2-2_0193_mature [endoplasmic reticulum] => PAS_chr2-2_0193_folding [endoplasmic reticulum membrane]

3133. CERS116_no_1_fwd_complex_formation
   PAS_chr2-2_0193_folding [endoplasmic reticulum membrane] => CERS116_no_1_fwd_complex [cytoplasm]

3134. CERS118_no_1_fwd_complex_formation
   PAS_chr2-2_0193_folding [endoplasmic reticulum membrane] => CERS118_no_1_fwd_complex [cytoplasm]

3135. CERS124_no_2_fwd_complex_formation
   PAS_chr2-2_0193_folding [endoplasmic reticulum membrane] => CERS124_no_2_fwd_complex [cytoplasm]

3136. CERS126_no_2_fwd_complex_formation
   PAS_chr2-2_0193_folding [endoplasmic reticulum membrane] => CERS126_no_2_fwd_complex [cytoplasm]

3137. CERS224_no_2_fwd_complex_formation
   PAS_chr2-2_0193_folding [endoplasmic reticulum membrane] => CERS224_no_2_fwd_complex [cytoplasm]

3138. CERS226_no_2_fwd_complex_formation
   PAS_chr2-2_0193_folding [endoplasmic reticulum membrane] => CERS226_no_2_fwd_complex [cytoplasm]

3139. PAS_chr2-2_0201_Post_translation_PSTA_sec_BIP_NEFS_complex
   13 H2O [cytoplasm] + 13 ATP [cytoplasm] + PAS_chr2-2_0201_translocate_3 [cytoplasm] => 13 H+ [cytoplasm] + 13 Phosphate [cytoplasm] + 13 ADP [cytoplasm] + PAS_chr2-2_0201 [endoplasmic reticulum]

3140. PAS_chr2-2_0201_Signal peptidase
   H2O [cytoplasm] + PAS_chr2-2_0201_translocate_3 [cytoplasm] => PAS_chr2-2_0201 [endoplasmic reticulum] + PAS_chr2-2_0201_sp [endoplasmic reticulum]

3141. PAS_chr2-2_0201_export sp to cytosol
   PAS_chr2-2_0201_sp [endoplasmic reticulum] => PAS_chr2-2_0201_sp [cytoplasm]

3142. PAS_chr2-2_0201_M9_Survaliancecplx formation of misfoled protein_Yos9p_Hrd1p_Hrd3p
   8 Ubiquitin_for_Transfer [cytoplasm] + PAS_chr2-2_0201_M9_misf_G5 [endoplasmic reticulum] => 8 Ubiquitin [cytoplasm] + PAS_chr2-2_0201_M9_misf_G6 [cytoplasm]

Subsystem: Transport